Protein assembly in Homo sapiens
Subsystem of model_modified (SysBioChalmers/EnzymeConstrained_humanModels), a genome-scale metabolic model of Homo sapiens. It holds 4 reactions and 1 gene.

- 261 ATP + 3 glycyl-tRNA(gly) + 348 H2O + 3 L-alanyl-tRNA(ala) + L-arginyl-tRNA(arg) + L-asparaginyl-tRNA(asn) + 13 L-aspartyl-tRNA(asp) + L-cysteinyl-tRNA(cys) + 3 L-glutaminyl-tRNA(gln) + 9 L-glutamyl-tRNA(glu) + L-histidyl-tRNA(his) + 8 L-isoleucyl-tRNA(ile) + 10 L-leucyl-tRNA(leu) + 7 L-lysyl-tRNA(lys) + 5 L-methionyl-tRNA(met) + 3 L-phenylalanyl-tRNA(phe) + 5 L-prolyl-tRNA(pro) + 3 L-seryl-tRNA(ser) + L-threonyl-tRNA(thr) + 4 L-tyrosyl-tRNA(tyr) + 6 L-valyl-tRNA(val) => 261 ADP + mitoApo-[ACP] + 261 Pi + 3 tRNA(ala) + tRNA(arg) + tRNA(asn) + 13 tRNA(asp) + tRNA(cys) + 3 tRNA(gln) + 9 tRNA(glu) + 3 tRNA(gly) + tRNA(his) + 8 tRNA(ile) + 10 tRNA(leu) + 7 tRNA(lys) + 5 tRNA(met) + 3 tRNA(phe) + 5 tRNA(pro) + 3 tRNA(ser) + tRNA(thr) + 4 tRNA(tyr) + 6 tRNA(val) in the cytosol. HMR_5156, no gene assigned.
- 801 ATP + 11 glycyl-tRNA(gly) + 1068 H2O + 23 L-alanyl-tRNA(ala) + 17 L-arginyl-tRNA(arg) + 5 L-asparaginyl-tRNA(asn) + 16 L-aspartyl-tRNA(asp) + 19 L-glutaminyl-tRNA(gln) + 30 L-glutamyl-tRNA(glu) + 6 L-histidyl-tRNA(his) + 41 L-leucyl-tRNA(leu) + 22 L-lysyl-tRNA(lys) + 4 L-methionyl-tRNA(met) + 8 L-phenylalanyl-tRNA(phe) + 10 L-prolyl-tRNA(pro) + 16 L-seryl-tRNA(ser) + 12 L-threonyl-tRNA(thr) + 5 L-tryptophanyl-tRNA(trp) + 7 L-tyrosyl-tRNA(tyr) + 15 L-valyl-tRNA(val) => 801 ADP + apoA1 + 801 Pi + 23 tRNA(ala) + 17 tRNA(arg) + 5 tRNA(asn) + 16 tRNA(asp) + 19 tRNA(gln) + 30 tRNA(glu) + 11 tRNA(gly) + 6 tRNA(his) + 41 tRNA(leu) + 22 tRNA(lys) + 4 tRNA(met) + 8 tRNA(phe) + 10 tRNA(pro) + 16 tRNA(ser) + 12 tRNA(thr) + 5 tRNA(trp) + 7 tRNA(tyr) + 15 tRNA(val) in the cytosol. HMR_5166 (EC 3.4.24.19), encoded by BMP1.
- 975 ATP + 28 glycyl-tRNA(gly) + 1300 H2O + 38 L-alanyl-tRNA(ala) + 23 L-arginyl-tRNA(arg) + 5 L-asparaginyl-tRNA(asn) + 14 L-aspartyl-tRNA(asp) + 6 L-cysteinyl-tRNA(cys) + 7 L-glutaminyl-tRNA(gln) + 15 L-glutamyl-tRNA(glu) + 10 L-histidyl-tRNA(his) + 6 L-isoleucyl-tRNA(ile) + 37 L-leucyl-tRNA(leu) + 14 L-lysyl-tRNA(lys) + 14 L-methionyl-tRNA(met) + 10 L-phenylalanyl-tRNA(phe) + 26 L-prolyl-tRNA(pro) + 25 L-seryl-tRNA(ser) + 10 L-threonyl-tRNA(thr) + 3 L-tryptophanyl-tRNA(trp) + 14 L-tyrosyl-tRNA(tyr) + 20 L-valyl-tRNA(val) => 975 ADP + apocytochrome-C + 975 Pi + 38 tRNA(ala) + 23 tRNA(arg) + 5 tRNA(asn) + 14 tRNA(asp) + 6 tRNA(cys) + 7 tRNA(gln) + 15 tRNA(glu) + 28 tRNA(gly) + 10 tRNA(his) + 6 tRNA(ile) + 37 tRNA(leu) + 14 tRNA(lys) + 14 tRNA(met) + 10 tRNA(phe) + 26 tRNA(pro) + 25 tRNA(ser) + 10 tRNA(thr) + 3 tRNA(trp) + 14 tRNA(tyr) + 20 tRNA(val) in the cytosol. HMR_5171, no gene assigned.
Boundary reactions, cytosol, closed by default: [protein].